SRR9274800.asm1 (Gibbons-Lab/2021_microbiome_course_data): Alanine, aspartate and glutamate metabolism
Organism: an organism or community that the file does not name
4 reactions and 2 genes.
The model file names no subsystems; reactions are grouped by the subsystem or pathway that their identifiers have in BiGG, VMH, KEGG or MetaCyc, so a group may be only a fragment of its pathway.

1. 3-Aminopropanoate 2-oxoglutarate aminotransferase (3A2OA)
   2-Oxoglutarate + Beta-Alanine <=> L-Glutamate + Malonate semialdehyde  (cytosol)
   Genes: k141_58_42

2. MSADC
   H+ + Malonate semialdehyde <=> Acetaldehyde + CO2  (cytosol)

3. Aspartate 4-decarboxylase (ASP4DC), EC 4.1.1.12
   L-Aspartate + H+ => L-Alanine + CO2  (cytosol)
   Genes: k141_16_21

4. Serine-pyruvate aminotransferase (SPTc), EC 2.6.1.51
   Pyruvate + L-Serine => L-Alanine + Hydroxypyruvate  (cytosol)